Cardiolipin Biosynthesis CL(18:1(9Z)/20:4(5Z,8Z,11Z,14Z)/22:5(7Z,10Z,13Z,16Z,19Z)/18:1(11Z)) (SMP0029153, PW030030)

Organism: Homo sapiens
Category: Metabolic

Description:
Cardiolipin (CL) is an important component of the inner mitochondrial membrane where it constitutes about 20% of the total lipid composition. It is essential for the optimal function of numerous enzymes that are involved in mitochondrial energy metabolism. (Wikipedia) Cardiolipin biosynthesis occurs mainly in the mitochondria, but there also exists an alternative synthesis route for CDP-diacylglycerol that takes place in the endoplasmic reticulum. This second route may supplement this pathway. All membrane-localized enzymes are coloured dark green in the image. First, dihydroxyacetone phosphate (or glycerone phosphate) from glycolysis is used by the cytosolic enzyme glycerol-3-phosphate dehydrogenase [NAD(+)] to synthesize sn-glycerol 3-phosphate. Second, the mitochondrial outer membrane enzyme glycerol-3-phosphate acyltransferase esterifies an acyl-group to the sn-1 position of sn-glycerol 3-phosphate to form 1-acyl-sn-glycerol 3-phosphate (lysophosphatidic acid or LPA). Third, the enzyme 1-acyl-sn-glycerol-3-phosphate acyltransferase converts LPA into phosphatidic acid (PA or 1,2-diacyl-sn-glycerol 3-phosphate) by esterifying an acyl-group to the sn-2 position of the glycerol backbone. PA is then transferred to the inner mitochondrial membrane to continue cardiolipin synthesis. Fourth, magnesium-dependent phosphatidate cytidylyltransferase catalyzes the conversion of PA into CDP-diacylglycerol. Fifth, CDP-diacylglycerol--glycerol-3-phosphate 3-phosphatidyltransferase synthesizes phosphatidylglycerophosphate (PGP). Sixth, phosphatidylglycerophosphatase and protein-tyrosine phosphatase dephosphorylates PGP to form phosphatidylglycerol (PG). Last, cardiolipin synthase catalyzes the synthesis of cardiolipin by transferring a phosphatidyl group from a second CDP-diacylglycerol to PG. It requires a divalent metal cation cofactor.

Reactions and transport:
1. NADH + Dihydroxyacetone phosphate + Hydrogen Ion => NAD + Glycerol 3-phosphate; enzyme: Glycerol-3-phosphate dehydrogenase [NAD(+)], cytoplasmic (GPD1)
2. Oleoyl-CoA + Glycerol 3-phosphate => Coenzyme A + LPA(18:1(9Z)/0:0); enzyme: Glycerol-3-phosphate acyltransferase 1, mitochondrial (GPAM)
3. LPA(18:1(9Z)/0:0) + Arachidonyl-CoA => PA(18:1(9Z)/20:4(5Z,8Z,11Z,14Z)) + Coenzyme A; enzyme: 1-acyl-sn-glycerol-3-phosphate acyltransferase epsilon (AGPAT5)
4. PA(18:1(9Z)/20:4(5Z,8Z,11Z,14Z)) + Cytidine triphosphate => CDP-DG(18:1(9Z)/20:4(5Z,8Z,11Z,14Z)) + Pyrophosphate; enzyme: Phosphatidate cytidylyltransferase 2 (CDS2); EC 2.7.7.41
5. CDP-DG(18:1(9Z)/20:4(5Z,8Z,11Z,14Z)) + Glycerol 3-phosphate => Cytidine monophosphate + PGP(18:1(9Z)/20:4(5Z,8Z,11Z,14Z)); enzyme: CDP-diacylglycerol--glycerol-3-phosphate 3-phosphatidyltransferase, mitochondrial (PGS1); EC 2.7.8.5
6. Water + PGP(18:1(9Z)/20:4(5Z,8Z,11Z,14Z)) => Phosphate + PG(18:1(9Z)/20:4(5Z,8Z,11Z,14Z)); enzyme: Phosphatidylglycerophosphatase and protein-tyrosine phosphatase 1 (PTPMT1)
7. CDP-DG(22:5(7Z,10Z,13Z,16Z,19Z)/18:1(11Z)) + PG(18:1(9Z)/20:4(5Z,8Z,11Z,14Z)) => Cytidine monophosphate + CL(18:1(9Z)/20:4(5Z,8Z,11Z,14Z)/22:5(7Z,10Z,13Z,16Z,19Z)/18:1(11Z)); enzyme: Cardiolipin synthase (CRLS1)

Linked pathways:
Glycolysis via Dihydroxyacetone phosphate

Proteins:
Phosphatidate cytidylyltransferase 2 (CDS2, O95674); Cardiolipin synthase (CRLS1, Q9UJA2); CDP-diacylglycerol--glycerol-3-phosphate 3-phosphatidyltransferase, mitochondrial (PGS1, Q32NB8); Glycerol-3-phosphate acyltransferase 1, mitochondrial (GPAM, Q9HCL2); Glycerol-3-phosphate dehydrogenase [NAD(+)], cytoplasmic (GPD1, P21695); Phosphatidylglycerophosphatase and protein-tyrosine phosphatase 1 (PTPMT1, Q8WUK0); 1-acyl-sn-glycerol-3-phosphate acyltransferase epsilon (AGPAT5, Q9NUQ2)

Metabolites:
Arachidonyl-CoA; CDP-DG(18:1(9Z)/20:4(5Z,8Z,11Z,14Z)); CDP-DG(22:5(7Z,10Z,13Z,16Z,19Z)/18:1(11Z)); CL(18:1(9Z)/20:4(5Z,8Z,11Z,14Z)/22:5(7Z,10Z,13Z,16Z,19Z)/18:1(11Z)); Coenzyme A; Cytidine monophosphate; Cytidine triphosphate; Dihydroxyacetone phosphate; Glycerol 3-phosphate; Hydrogen Ion; LPA(18:1(9Z)/0:0); NAD; NADH; Oleoyl-CoA; PA(18:1(9Z)/20:4(5Z,8Z,11Z,14Z)); PG(18:1(9Z)/20:4(5Z,8Z,11Z,14Z)); PGP(18:1(9Z)/20:4(5Z,8Z,11Z,14Z)); Phosphate; Pyrophosphate; Water

References:
PMID 16678169, PMID 21173190, PMID 22409430, PMID 18238778, PMID 16460752, PMID 24549054, PMID 7772607, PMID 14702039, PMID 17974005